modelPP_HSA (edkerk/pcSecYeastSpecies): Reactions with no subsystem (part 12 of 129)
Organism: Komagataella phaffii GS115
18092 reactions and 849 genes.

reaction | equation | compartment | EC | gene rule | PMID
G12MT2g_no_4_fwd: Glycolipid 1,2-alpha-D-mannosyltransferase, Golgi apparatus | GDP-D-mannose + (alpha-D-mannosyl)3-beta-D-mannosyl-diacetylchitodiphosphodolichol => GDP + H+ + (alpha-D-Mannosyl)4-beta-D-mannosyl-diacetylchitobiosyldiphosphodolichol | Golgi | - | PAS_chr2-2_0105 | -
G12MT1g_no_2_fwd: Glycolipid 1,2-alpha-D-mannosyltransferase, Golgi apparatus | GDP-D-mannose + (alpha-D-mannosyl)2-beta-D-mannosyl-diacetylchitobiosyldiphosphodolichol => GDP + H+ + (alpha-D-mannosyl)3-beta-D-mannosyl-diacetylchitodiphosphodolichol | Golgi | - | PAS_chr2-2_0201 | -
G12MT1g_no_3_fwd: Glycolipid 1,2-alpha-D-mannosyltransferase, Golgi apparatus | GDP-D-mannose + (alpha-D-mannosyl)2-beta-D-mannosyl-diacetylchitobiosyldiphosphodolichol => GDP + H+ + (alpha-D-mannosyl)3-beta-D-mannosyl-diacetylchitodiphosphodolichol | Golgi | - | PAS_chr1-4_0050 | -
G12MT1g_no_4_fwd: Glycolipid 1,2-alpha-D-mannosyltransferase, Golgi apparatus | GDP-D-mannose + (alpha-D-mannosyl)2-beta-D-mannosyl-diacetylchitobiosyldiphosphodolichol => GDP + H+ + (alpha-D-mannosyl)3-beta-D-mannosyl-diacetylchitodiphosphodolichol | Golgi | - | PAS_chr2-2_0105 | -
G13MTg_no_2_fwd: Glycolipid 1,3-alpha-D-mannosyltransferase, Golgi apparatus | GDP-D-mannose + alpha-D-mannosyl-beta-D-mannosyl-diacetylchitobiosyldiphosphodolichol => GDP + H+ + (alpha-D-mannosyl)2-beta-D-mannosyl-diacetylchitobiosyldiphosphodolichol | Golgi | - | PAS_chr2-2_0201 | -
G13MTg_no_3_fwd: Glycolipid 1,3-alpha-D-mannosyltransferase, Golgi apparatus | GDP-D-mannose + alpha-D-mannosyl-beta-D-mannosyl-diacetylchitobiosyldiphosphodolichol => GDP + H+ + (alpha-D-mannosyl)2-beta-D-mannosyl-diacetylchitobiosyldiphosphodolichol | Golgi | - | PAS_chr1-4_0050 | -
G13MTg_no_4_fwd: Glycolipid 1,3-alpha-D-mannosyltransferase, Golgi apparatus | GDP-D-mannose + alpha-D-mannosyl-beta-D-mannosyl-diacetylchitobiosyldiphosphodolichol => GDP + H+ + (alpha-D-mannosyl)2-beta-D-mannosyl-diacetylchitobiosyldiphosphodolichol | Golgi | - | PAS_chr2-2_0105 | -
G16MTg_no_2_fwd: Glycolipid 1,6-alpha-D-mannosyltransferase, Golgi apparatus | GDP-D-mannose + beta-D-Mannosyldiacetylchitobiosyldiphosphodolichol => GDP + H+ + alpha-D-mannosyl-beta-D-mannosyl-diacetylchitobiosyldiphosphodolichol | Golgi | - | PAS_chr2-2_0201 | -
G16MTg_no_3_fwd: Glycolipid 1,6-alpha-D-mannosyltransferase, Golgi apparatus | GDP-D-mannose + beta-D-Mannosyldiacetylchitobiosyldiphosphodolichol => GDP + H+ + alpha-D-mannosyl-beta-D-mannosyl-diacetylchitobiosyldiphosphodolichol | Golgi | - | PAS_chr1-4_0050 | -
G16MTg_no_4_fwd: Glycolipid 1,6-alpha-D-mannosyltransferase, Golgi apparatus | GDP-D-mannose + beta-D-Mannosyldiacetylchitobiosyldiphosphodolichol => GDP + H+ + alpha-D-mannosyl-beta-D-mannosyl-diacetylchitobiosyldiphosphodolichol | Golgi | - | PAS_chr2-2_0105 | -
ARAB1D1_no_1_fwd: D-arabinose 1-dehydrogenase (NAD-dependent) | NAD+ + D-Arabinose => H+ + NADH + D-Arabinono-1,4-lactone | cytoplasm | - | PAS_chr2-1_0775 | -
ARAB14LO_no_1_fwd: D-arabinono-1,4-lactone oxidase | Oxygen + D-Arabinono-1,4-lactone => H2O2 + D-erythro-Ascorbate | cytoplasm | - | PAS_chr2-1_0197 | -
ARAB14LO_no_1_rvs: D-arabinono-1,4-lactone oxidase | H2O2 + D-erythro-Ascorbate => Oxygen + D-Arabinono-1,4-lactone | cytoplasm | - | PAS_chr2-1_0197 | -
DNMPPA_no_1_fwd: Dihydroneopterin monophosphate dephosphorylase | H2O + Dihydroneopterin monophosphate => Phosphate + Dihydroneopterin | cytoplasm | - | PAS_chr4_0405 | -
PDE2_no_1_fwd: 3',5'-cyclic-nucleotide phosphodiesterase | H2O + 3',5'-Cyclic dAMP => H+ + dAMP | cytoplasm | - | PAS_FragB_0008 | -
pla2_2e_no_1_fwd: phospholipase B (phosphatidylcholine), yeast-specific (extracellular) | H2O + Phosphatidylcholine, yeast-specific => H+ + Average fatty acid + 1-Acyl-sn-glycerol-3-phosphocholine, yeast-specific | extracellular | - | PAS_chr4_0153 | -
plbpc_ppe2_no_1_fwd: phospholipase B (1-Acyl-sn-glycerol-3-phosphocholine), yeast-specific (extracellular) | H2O + 1-Acyl-sn-glycerol-3-phosphocholine, yeast-specific => H+ + Average fatty acid + sn-glycero-3-Phosphocholine | extracellular | - | PAS_chr4_0153 | -
plbpc_ppe2_no_2_fwd: phospholipase B (1-Acyl-sn-glycerol-3-phosphocholine), yeast-specific (extracellular) | H2O + 1-Acyl-sn-glycerol-3-phosphocholine, yeast-specific => H+ + Average fatty acid + sn-glycero-3-Phosphocholine | extracellular | - | PAS_chr1-1_0009 | -
pla2_2e_no_2_fwd: phospholipase B (phosphatidylcholine), yeast-specific (extracellular) | H2O + Phosphatidylcholine, yeast-specific => H+ + Average fatty acid + 1-Acyl-sn-glycerol-3-phosphocholine, yeast-specific | extracellular | - | PAS_chr2-1_0466 | -
SBTD_L_no_1_fwd: L-sorbitol dehydrogenase (L-sorbose-producing) | NAD+ + L-Sorbitol => H+ + NADH + L-Sorbose | cytoplasm | - | PAS_chr1-1_0490 | -
EPISTESTH_Ppe_no_1_fwd: episterol ester hydrolase, yeast-specific (extracellular) | H2O + episterol ester, yeast-specific => H+ + Average fatty acid + episterol | extracellular | - | PAS_chr2-1_0409 | -
ERGSTESTH_Ppe_no_1_fwd: ergosterol ester hydrolase, yeast-specific (extracellular) | H2O + ergosterol ester, yeast-specific => H+ + Average fatty acid + Ergosterol | extracellular | - | PAS_chr2-1_0409 | -
FECOSTESTH_Ppe_no_1_fwd: fecosterol ester hydrolase, yeast-specific (extracellular | H2O + fecosterol ester, yeast-specific => H+ + Average fatty acid + fecosterol | extracellular | - | PAS_chr2-1_0409 | -
LANOSTESTH_Ppe_no_1_fwd: lanosterol ester hydrolase, yeast-specific (extracellular) | H2O + lanosterol ester, yeast-specific => H+ + Average fatty acid + Lanosterol | extracellular | - | PAS_chr2-1_0409 | -
ZYMSTESTH_Ppe_no_1_fwd: zymosterol ester hydrolase, yeast-specific (extracellular) | H2O + zymosterol ester, yeast-specific => H+ + Average fatty acid + zymosterol | extracellular | - | PAS_chr2-1_0409 | -
13BGHe_no_1_fwd: Exo-1,3-beta-glucan glucohydrase | H2O + 1,3-beta-D-Glucan => D-Glucose | extracellular | - | PAS_chr2-1_0454 | -
13BGHe_no_2_fwd: Exo-1,3-beta-glucan glucohydrase | H2O + 1,3-beta-D-Glucan => D-Glucose | extracellular | - | PAS_chr4_0692 | -
ACP1e_no_1_fwd: acid phosphatase, extracellular (secreted) | H2O + FMN => Phosphate + Riboflavin | extracellular | - | PAS_chr2-1_0103 | -
ACSp_no_1_fwd: acetyl-CoA synthetase | CoA + ATP + Acetate => Acetyl-CoA + Diphosphate + AMP | peroxisome | - | PAS_chr2-1_0767 | -
CSNATp_no_1_fwd: carnitine O-acetyltransferase, reverse direction, peroxisomal | Acetyl-CoA + Carnitine => CoA + O-Acetylcarnitine | peroxisome | - | PAS_chr3_0069 | -
CSNATp_no_1_rvs: carnitine O-acetyltransferase, reverse direction, peroxisomal | CoA + O-Acetylcarnitine => Acetyl-CoA + Carnitine | peroxisome | - | PAS_chr3_0069 | -
CSp_no_1_fwd: citrate synthase | H2O + Acetyl-CoA + Oxaloacetate => CoA + H+ + Citrate | peroxisome | - | PAS_chr1-1_0475 | -
MALSp_no_1_fwd: malate synthase | H2O + Acetyl-CoA + Glyoxylate => CoA + L-Malate + H+ | peroxisome | - | PAS_chr4_0191 | -
MDHp_no_1_fwd: malate dehydrogenase, peroxisomal | NAD+ + L-Malate => Oxaloacetate + H+ + NADH | peroxisome | - | PAS_chr4_0815 | -
ASPTAp_no_1_rvs: aspartate transaminase, peroxisomal | Oxaloacetate + L-Glutamate => 2-Oxoglutarate + L-Aspartate | peroxisome | - | PAS_chr4_0974 | -
EHGLATp_no_1_fwd: L-erythro-4-Hydroxyglutamate:2-oxoglutarate aminotransferase, peroxisomal | 2-Oxoglutarate + L-erythro-4-Hydroxyglutamate => L-Glutamate + 4-Hydroxy-2-oxoglutarate | peroxisome | - | PAS_chr4_0974 | -
TYRTAip_no_1_fwd: tyrosine transaminase, irreversible (peroxisomal) | L-Glutamate + 3-(4-Hydroxyphenyl)pyruvate => 2-Oxoglutarate + L-Tyrosine | peroxisome | - | PAS_chr4_0974 | -
ASPTAp_no_1_fwd: aspartate transaminase, peroxisomal | 2-Oxoglutarate + L-Aspartate => Oxaloacetate + L-Glutamate | peroxisome | - | PAS_chr4_0974 | -
MDHp_no_1_rvs: malate dehydrogenase, peroxisomal | Oxaloacetate + H+ + NADH => NAD+ + L-Malate | peroxisome | - | PAS_chr4_0815 | -
ADK1_no_1_fwd: adenylate kinase | ATP + AMP => 2 ADP | cytoplasm | - | PAS_chr3_0257 | -
ADK1_no_1_rvs: adenylate kinase | 2 ADP => ATP + AMP | cytoplasm | - | PAS_chr3_0257 | -
ADK3_no_1_fwd: adentylate kinase (GTP) | AMP + GTP => ADP + GDP | cytoplasm | - | PAS_chr3_0257 | -
ADK3_no_1_rvs: adentylate kinase (GTP) | ADP + GDP => AMP + GTP | cytoplasm | - | PAS_chr3_0257 | -
ADK3m_no_1_fwd: adentylate kinase (GTP) | AMP + GTP => ADP + GDP | mitochondrion | - | PAS_chr2-1_0111 | -
ADK3m_no_1_rvs: adentylate kinase (GTP) | ADP + GDP => AMP + GTP | mitochondrion | - | PAS_chr2-1_0111 | -
ALDD20xm_no_1_fwd: aldehyde dehydrogenase (indole-3-acetaldehyde, NAD), mitochondrial | H2O + NAD+ + Indole-3-acetaldehyde => 2 H+ + NADH + Indole-3-acetate | mitochondrion | - | PAS_chr2-1_0506 | -
ALDD20xm_no_2_fwd: aldehyde dehydrogenase (indole-3-acetaldehyde, NAD), mitochondrial | H2O + NAD+ + Indole-3-acetaldehyde => 2 H+ + NADH + Indole-3-acetate | mitochondrion | - | PAS_chr3_0987 | -
ALDD20xm_no_3_fwd: aldehyde dehydrogenase (indole-3-acetaldehyde, NAD), mitochondrial | H2O + NAD+ + Indole-3-acetaldehyde => 2 H+ + NADH + Indole-3-acetate | mitochondrion | - | PAS_chr4_0043 | -
ALDD20xm_no_4_fwd: aldehyde dehydrogenase (indole-3-acetaldehyde, NAD), mitochondrial | H2O + NAD+ + Indole-3-acetaldehyde => 2 H+ + NADH + Indole-3-acetate | mitochondrion | - | PAS_chr4_0470 | -
ALDD20ym_no_1_fwd: aldehyde dehydrogenase (indole-3-acetaldehyde, NADP), mitochondrial | H2O + NADP + Indole-3-acetaldehyde => 2 H+ + NADPH + Indole-3-acetate | mitochondrion | - | PAS_chr2-1_0506 | -
ALDD20ym_no_2_fwd: aldehyde dehydrogenase (indole-3-acetaldehyde, NADP), mitochondrial | H2O + NADP + Indole-3-acetaldehyde => 2 H+ + NADPH + Indole-3-acetate | mitochondrion | - | PAS_chr3_0987 | -
ALDD20ym_no_3_fwd: aldehyde dehydrogenase (indole-3-acetaldehyde, NADP), mitochondrial | H2O + NADP + Indole-3-acetaldehyde => 2 H+ + NADPH + Indole-3-acetate | mitochondrion | - | PAS_chr4_0043 | -
ALDD20ym_no_4_fwd: aldehyde dehydrogenase (indole-3-acetaldehyde, NADP), mitochondrial | H2O + NADP + Indole-3-acetaldehyde => 2 H+ + NADPH + Indole-3-acetate | mitochondrion | - | PAS_chr4_0470 | -
ALDD2ym_no_1_fwd: aldehyde dehydrogenase (acetylaldehyde, NADP), mitochondrial | H2O + NADP + Acetaldehyde => 2 H+ + NADPH + Acetate | mitochondrion | - | PAS_chr2-1_0506 | -
ALDD2ym_no_2_fwd: aldehyde dehydrogenase (acetylaldehyde, NADP), mitochondrial | H2O + NADP + Acetaldehyde => 2 H+ + NADPH + Acetate | mitochondrion | - | PAS_chr3_0987 | -
ALDD2ym_no_3_fwd: aldehyde dehydrogenase (acetylaldehyde, NADP), mitochondrial | H2O + NADP + Acetaldehyde => 2 H+ + NADPH + Acetate | mitochondrion | - | PAS_chr4_0043 | -
ALDD2ym_no_4_fwd: aldehyde dehydrogenase (acetylaldehyde, NADP), mitochondrial | H2O + NADP + Acetaldehyde => 2 H+ + NADPH + Acetate | mitochondrion | - | PAS_chr4_0470 | -
AMID_no_1_fwd: amidase | H2O + 4-Guanidinobutanamide => Ammonium + 4-Guanidinobutanoate | cytoplasm | - | PAS_chr2-1_0400 | -
AMID_no_2_fwd: amidase | H2O + 4-Guanidinobutanamide => Ammonium + 4-Guanidinobutanoate | cytoplasm | - | PAS_chr3_0283 | -
AMID2_no_1_fwd: amidase | H2O + 2-Phenylacetamide => Ammonium + Phenylacetate | cytoplasm | - | PAS_chr3_0283 | -
AMPN_no_1_fwd: AMP nucleosidase | H2O + AMP => Adenine + alpha-D-Ribose 5-phosphate | cytoplasm | - | PAS_c121_0009 | -
ARABR_no_1_fwd: arabinose reductase | H+ + NADPH + L-Arabinose => NADP + L-Arabinitol | cytoplasm | - | PAS_chr2-1_0573 | -
ARABR_no_2_fwd: arabinose reductase | H+ + NADPH + L-Arabinose => NADP + L-Arabinitol | cytoplasm | - | PAS_chr3_0744 | -
ASNNe_no_1_fwd: L-asparaginase, extracellular | H2O + L-Asparagine => Ammonium + L-Aspartate | extracellular | - | PAS_chr2-2_0481 | -
ATPATF2_no_1_fwd: ATP adenylyltransferase | H+ + ADP + GTP => Phosphate + P1-(5'-adenosyl),P4-(5'-guanosyl) tetraphosphate | cytoplasm | - | PAS_chr1-1_0323 | -
ATPATF3_no_1_fwd: ATP adenylyltransferase | H+ + GDP + GTP => Phosphate + P1,P4-Bis(5'-guanosyl) tetraphosphate | cytoplasm | - | PAS_chr1-1_0323 | -
ATPH1_no_1_fwd: ATP diphosphohydrolase | 2 H2O + ATP => 2 H+ + 2 Phosphate + AMP | cytoplasm | - | PAS_chr1-1_0063 | -
CYSTLp_no_1_fwd: cystathione b-lyase, peroxisomal | H2O + L-Cystathionine => Ammonium + Pyruvate + L-Homocysteine | peroxisome | - | PAS_chr2-1_0358 | -
DCYTD_no_1_fwd: deoxycytidine deaminase | H2O + H+ + Deoxycytidine => Ammonium + Deoxyuridine | cytoplasm | - | PAS_chr3_0726 | -
DPRm_no_1_fwd: 2-dehydropantoate 2-reductase, mitochondrial | H+ + NADPH + 2-Dehydropantoate => NADP + (R)-Pantoate | mitochondrion | - | PAS_chr1-1_0432 | -
DRBK_no_1_fwd: Deoxyribokinase | ATP + Deoxyribose => H+ + ADP + 2-Deoxy-D-ribose 5-phosphate | cytoplasm | - | PAS_chr3_0604 | -
FACOAL141_no_1_fwd: fatty-acid--CoA ligase (tetradecenoate) | ATP + CoA + tetradecenoate => Diphosphate + AMP + Tetradecenoyl-CoA | cytoplasm | - | PAS_chr2-1_0785 | -
FACOAL161_no_1_fwd: fatty-acid--CoA ligase (hexadecenoate) | ATP + CoA + Hexadecenoate => Diphosphate + AMP + Hexadecenoyl-CoA | cytoplasm | - | PAS_chr2-1_0785 | -
GLYOXm_no_1_fwd: hydroxyacylglutathione hydrolase, mitochondrial | H2O + (R)-S-Lactoylglutathione => H+ + Reduced glutathione + D-Lactate | mitochondrion | - | PAS_chr3_0783 | -
GTHPm_no_1_fwd: glutathione peroxidase, mitochondria | H2O2 + 2 Reduced glutathione => 2 H2O + Oxidized glutathione | mitochondrion | - | PAS_chr1-4_0207 | -
GTHOm_no_1_fwd: glutathione oxidoreductase | H+ + NADPH + Oxidized glutathione => NADP + 2 Reduced glutathione | mitochondrion | - | PAS_chr1-4_0207 | -
GTHPm_no_2_fwd: glutathione peroxidase, mitochondria | H2O2 + 2 Reduced glutathione => 2 H2O + Oxidized glutathione | mitochondrion | - | PAS_chr2-2_0382 | -
GTHOm_no_2_fwd: glutathione oxidoreductase | H+ + NADPH + Oxidized glutathione => NADP + 2 Reduced glutathione | mitochondrion | - | PAS_chr3_1011 | -
D_LACDm_no_1_fwd: D-lactate dehydrogenase, mitochondrial | 2 Ferricytochrome c + D-Lactate => 2 H+ + Pyruvate + 2 Ferrocytochrome C | mitochondrion | - | PAS_chr3_0674 | -
CCP2m_no_1_fwd: Cytochrome c peroxidase, mitochondrial | 2 H+ + H2O2 + 2 Ferrocytochrome C => 2 H2O + 2 Ferricytochrome c | mitochondrion | - | PAS_chr2-2_0127 | -
L_LACDm_no_1_fwd: L-Lactate dehydrogenase, mitochondrial | 2 Ferricytochrome c + L-Lactate => 2 H+ + Pyruvate + 2 Ferrocytochrome C | mitochondrion | - | PAS_chr3_0674 | -
CCP2m_no_2_fwd: Cytochrome c peroxidase, mitochondrial | 2 H+ + H2O2 + 2 Ferrocytochrome C => 2 H2O + 2 Ferricytochrome c | mitochondrion | - | PAS_chr2-1_0115 | -
L_LACDm_no_2_fwd: L-Lactate dehydrogenase, mitochondrial | 2 Ferricytochrome c + L-Lactate => 2 H+ + Pyruvate + 2 Ferrocytochrome C | mitochondrion | - | PAS_chr3_1021 | -
CCP2m_no_3_fwd: Cytochrome c peroxidase, mitochondrial | 2 H+ + H2O2 + 2 Ferrocytochrome C => 2 H2O + 2 Ferricytochrome c | mitochondrion | - | PAS_chr4_0018 | -
D_LACDm_no_2_fwd: D-lactate dehydrogenase, mitochondrial | 2 Ferricytochrome c + D-Lactate => 2 H+ + Pyruvate + 2 Ferrocytochrome C | mitochondrion | - | PAS_chr3_1021 | -
D_LACDm_no_3_fwd: D-lactate dehydrogenase, mitochondrial | 2 Ferricytochrome c + D-Lactate => 2 H+ + Pyruvate + 2 Ferrocytochrome C | mitochondrion | - | PAS_chr4_0018 | -
HCITSn_no_1_fwd: homocitrate synthase | H2O + 2-Oxoglutarate + Acetyl-CoA => H+ + CoA + Homocitrate | nucleus | - | PAS_chr1-1_0313 | -
HMPK1_no_1_fwd: hydroxymethylpyrimidine kinase (ATP) | ATP + 4-Amino-5-hydroxymethyl-2-methylpyrimidine => H+ + ADP + 4-Amino-2-methyl-5-phosphomethylpyrimidine | cytoplasm | - | PAS_chr3_0842 | -
HMPK1_no_2_fwd: hydroxymethylpyrimidine kinase (ATP) | ATP + 4-Amino-5-hydroxymethyl-2-methylpyrimidine => H+ + ADP + 4-Amino-2-methyl-5-phosphomethylpyrimidine | cytoplasm | - | PAS_chr1-4_0141 | -
HPROb_no_1_fwd: L-hydroxyproline reductase (NADP) | 2 H+ + NADPH + L-1-Pyrroline-3-hydroxy-5-carboxylate => NADP + trans-4-Hydroxy-L-proline | cytoplasm | - | PAS_chr4_0398 | -
HPROxm_no_1_fwd: L-hydroxyproline dehydrogenase (NAD), mitochondrial | NAD+ + trans-4-Hydroxy-L-proline => 2 H+ + NADH + L-1-Pyrroline-3-hydroxy-5-carboxylate | mitochondrion | - | PAS_chr2-2_0496 | -
PHCDm_no_1_fwd: L-1-pyrroline-3-hydroxy-5-carboxylate dehydrogenase | 2 H2O + NAD+ + L-1-Pyrroline-3-hydroxy-5-carboxylate => H+ + NADH + L-erythro-4-Hydroxyglutamate | mitochondrion | - | PAS_chr2-2_0496 | -
4HGLSDm_no_1_rvs: L-4-hydroxyglutamate semialdehyde dehydrogenase, mitochondrial | 2 H+ + NADH + L-erythro-4-Hydroxyglutamate => H2O + NAD+ + L-4-Hydroxyglutamate semialdehyde | mitochondrion | - | PAS_chr2-2_0496 | -
4HGLSDm_no_1_fwd: L-4-hydroxyglutamate semialdehyde dehydrogenase, mitochondrial | H2O + NAD+ + L-4-Hydroxyglutamate semialdehyde => 2 H+ + NADH + L-erythro-4-Hydroxyglutamate | mitochondrion | - | PAS_chr2-2_0496 | -
HPROym_no_1_fwd: L-hydroxyproline dehydrogenase (NADP), mitochondrial | NADP + trans-4-Hydroxy-L-proline => 2 H+ + NADPH + L-1-Pyrroline-3-hydroxy-5-carboxylate | mitochondrion | - | PAS_chr2-2_0496 | -
ICDHyp_no_1_fwd: Isocitrate dehydrogenase (NADP+) | Isocitrate + NADP => 2-Oxoglutarate + NADPH + CO2 | peroxisome | - | PAS_chr2-1_0580 | -
MI145P6Kn_no_1_fwd: inositol-1,4,5-triphosphate 6-kinase, nucleus | ATP + 1D-myo-Inositol 1,4,5-trisphosphate => ADP + H+ + 1D-myo-Inositol 1,4,5,6-tetrakisphosphate | nucleus | - | PAS_chr1-4_0293 | -
MI1456PKn_no_1_fwd: inositol-1,4,5,6- tetrakisphosphate 3-kinase, nucleus | ATP + 1D-myo-Inositol 1,4,5,6-tetrakisphosphate => ADP + H+ + 1D-myo-Inositol 1,3,4,5,6-pentakisphosphate | nucleus | - | PAS_chr1-4_0293 | -
MI13456PKn_no_1_fwd: inositol-1,3,4,5,6-pentakisphosphate 2-kinase, nuclear | ATP + 1D-myo-Inositol 1,3,4,5,6-pentakisphosphate => ADP + H+ + myo-Inositol hexakisphosphate | nucleus | - | PAS_chr3_0630 | -
MI145PKn_no_1_fwd: inositol-1,4,5-trisphosphate 3-kinase, nucleus | ATP + 1D-myo-Inositol 1,4,5-trisphosphate => ADP + H+ + 1D-myo-Inositol 1,3,4,5-tetrakisphosphate | nucleus | - | PAS_chr1-4_0293 | -
MI1345PKn_no_1_fwd: inositol-1,3,4,5-triphosphate 6-kinase, nucleus | ATP + 1D-myo-Inositol 1,3,4,5-tetrakisphosphate => ADP + H+ + 1D-myo-Inositol 1,3,4,5,6-pentakisphosphate | nucleus | - | PAS_chr1-4_0293 | -
NADH2_u6m_no_1_fwd: NADH dehydrogenase, mitochondrial | H+ + NADH + Ubiquinone-6 => NAD+ + Ubiquinol-6 | mitochondrion | - | PAS_chr1-4_0299 | -
NADH2_u6m_no_2_fwd: NADH dehydrogenase, mitochondrial | H+ + NADH + Ubiquinone-6 => NAD+ + Ubiquinol-6 | mitochondrion | - | PAS_chr3_1119 | -
NDP1_no_1_fwd: nucleoside-diphosphatase (ADP) | H2O + ADP => H+ + Phosphate + AMP | cytoplasm | - | PAS_chr1-1_0063 | -
NDP3g_no_1_fwd: nucleoside-diphosphatase (GDP), Golgi | H2O + GDP => Phosphate + H+ + GMP | Golgi | - | PAS_chr4_0021 | -
NNDPRm_no_1_fwd: nicotinate-nucleotide diphosphorylase (carboxylating), mitochondrial | 2 H+ + 5-Phospho-alpha-D-ribose 1-diphosphate + Quinolinate => Diphosphate + CO2 + Nicotinate D-ribonucleotide | mitochondrion | - | PAS_chr3_0915 | -
NTRLASE2_no_1_fwd: nitrilase | 2 H2O + alpha-Aminopropiononitrile => Ammonium + L-Alanine | cytoplasm | - | PAS_chr2-1_0037 | -
NTRLASE2_no_2_fwd: nitrilase | 2 H2O + alpha-Aminopropiononitrile => Ammonium + L-Alanine | cytoplasm | - | PAS_chr2-2_0070 | -
NTRLASE2_no_3_fwd: nitrilase | 2 H2O + alpha-Aminopropiononitrile => Ammonium + L-Alanine | cytoplasm | - | PAS_chr3_0743 | -
NTRLASE3_no_1_fwd: nitrilase | 2 H2O + gamma-Amino-gamma-cyanobutanoate => Ammonium + L-Glutamate | cytoplasm | - | PAS_chr2-1_0037 | -
NTRLASE3_no_2_fwd: nitrilase | 2 H2O + gamma-Amino-gamma-cyanobutanoate => Ammonium + L-Glutamate | cytoplasm | - | PAS_chr2-2_0070 | -
NTRLASE3_no_3_fwd: nitrilase | 2 H2O + gamma-Amino-gamma-cyanobutanoate => Ammonium + L-Glutamate | cytoplasm | - | PAS_chr3_0743 | -
OMCDCm_no_1_fwd: 2-oxo-4-methyl-3-carboxypentanoate decarboxylation | H+ + 3-Carboxy-4-methyl-2-oxopentanoate => CO2 + 4-Methyl-2-oxopentanoate | mitochondrion | - | PAS_chr4_0248 | -
PDE3_no_1_fwd: 3',5'-cyclic-nucleotide phosphodiesterase | H2O + 3',5'-Cyclic IMP => H+ + IMP | cytoplasm | - | PAS_FragB_0008 | -
PDE5_no_1_fwd: 3',5'-cyclic-nucleotide phosphodiesterase | H2O + 3',5'-Cyclic CMP => H+ + CMP | cytoplasm | - | PAS_FragB_0008 | -
PFK_2_no_1_fwd: Phosphofructokinase | ATP + D-Tagatose 6-phosphate => H+ + ADP + D-Tagatose 1,6-biphosphate | cytoplasm | - | PAS_chr1-4_0047 and PAS_chr2-1_0402 | -
POLYAO2_no_1_fwd: poylamine oxidase | H2O + Oxygen + N1-Acetylspermine => H2O2 + 3-Aminopropanal + N1-Acetylspermidine | cytoplasm | - | PAS_chr3_0922 | -
POLYAO_no_1_fwd: polyamine oxidase | H2O + Oxygen + N1-Acetylspermidine => H2O2 + 3-Aminopropanal + N-Acetylputrescine | cytoplasm | - | PAS_chr3_0922 | -
RBFKm_no_1_fwd: riboflavin kinase, mitochondrial | ATP + Riboflavin => H+ + ADP + FMN | mitochondrion | - | PAS_chr4_0996 | -
RNDR1n_no_1_fwd: ribonucleoside-diphosphate reductase, nuclear | ADP + Reduced thioredoxin => H2O + dADP + Oxidized thioredoxin | nucleus | - | PAS_chr4_0284 | -
RNDR1n_no_2_fwd: ribonucleoside-diphosphate reductase, nuclear | ADP + Reduced thioredoxin => H2O + dADP + Oxidized thioredoxin | nucleus | - | PAS_chr4_0197 and PAS_chr1-1_0282 | -
RNDR2n_no_1_fwd: ribonucleoside-diphosphate reductase (GDP), nuclear | Reduced thioredoxin + GDP => H2O + Oxidized thioredoxin + dGDP | nucleus | - | PAS_chr4_0284 | -
RNDR2n_no_2_fwd: ribonucleoside-diphosphate reductase (GDP), nuclear | Reduced thioredoxin + GDP => H2O + Oxidized thioredoxin + dGDP | nucleus | - | PAS_chr4_0197 and PAS_chr1-1_0282 | -
RNDR3n_no_1_fwd: ribonucleoside-diphosphate reductase (CDP), nuclear | Reduced thioredoxin + CDP => H2O + Oxidized thioredoxin + dCDP | nucleus | - | PAS_chr4_0284 | -
RNDR3n_no_2_fwd: ribonucleoside-diphosphate reductase (CDP), nuclear | Reduced thioredoxin + CDP => H2O + Oxidized thioredoxin + dCDP | nucleus | - | PAS_chr4_0197 and PAS_chr1-1_0282 | -
RNDR4n_no_1_fwd: ribonucleoside-diphosphate reductase (UDP), nuclear | UDP + Reduced thioredoxin => H2O + Oxidized thioredoxin + dUDP | nucleus | - | PAS_chr4_0284 | -
URIDK2rn_no_1_rvs: uridylate kinase (dUMP), nuclear | ADP + dUDP => ATP + dUMP | nucleus | - | PAS_chr2-1_0543 | -
URIDK2rn_no_1_fwd: uridylate kinase (dUMP), nuclear | ATP + dUMP => ADP + dUDP | nucleus | - | PAS_chr2-1_0543 | -
RNDR4n_no_2_fwd: ribonucleoside-diphosphate reductase (UDP), nuclear | UDP + Reduced thioredoxin => H2O + Oxidized thioredoxin + dUDP | nucleus | - | PAS_chr4_0197 and PAS_chr1-1_0282 | -
RNMK_no_1_fwd: ribosylnicotinamide kinase | ATP + N-Ribosylnicotinamide => H+ + ADP + Nicotinamide D-ribonucleotide | cytoplasm | - | PAS_chr2-2_0359 | -
NMNAT_no_1_fwd: nicotinamide-nucleotide adenylyltransferase | H+ + ATP + Nicotinamide D-ribonucleotide => Diphosphate + NAD+ | cytoplasm | - | PAS_chr1-4_0181 | -
THMDPe_no_1_fwd: thiamin diphosphatase, extracellular | 2 H2O + Thiamine diphosphate => 2 Phosphate + H+ + Thiamine | extracellular | - | PAS_chr2-1_0103 | -
THMPe_no_1_fwd: thiamin phosphatase, extracellular | H2O + Thiamin monophosphate => Phosphate + Thiamine | extracellular | - | PAS_chr2-1_0103 | -
THRD_Lm_no_1_fwd: L-threonine deaminase, mitochondrial | L-Threonine => Ammonium + 2-Oxobutanoate | mitochondrion | - | PAS_chr1-4_0243 | -
UMPKn_no_1_rvs: UMP kinase, nuclear | ADP + UDP => ATP + UMP | nucleus | - | PAS_chr2-1_0543 | -
UMPKn_no_1_fwd: UMP kinase, nuclear | ATP + UMP => ADP + UDP | nucleus | - | PAS_chr2-1_0543 | -
XYLR_no_1_fwd: xylose reductase | H+ + NADPH + D-Xylose => NADP + Xylitol | cytoplasm | - | PAS_chr2-1_0573 | -
XYLR_no_2_fwd: xylose reductase | H+ + NADPH + D-Xylose => NADP + Xylitol | cytoplasm | - | PAS_chr3_0744 | -
NDP7_no_1_fwd: nucleoside-diphosphatase (UDP) | H2O + UDP => H+ + Phosphate + UMP | cytoplasm | - | PAS_chr1-1_0063 | -
NADS1n_no_1_fwd: NAD synthase (nh3), nuclear | ATP + Ammonium + Deamino-NAD+ => H+ + Diphosphate + AMP + NAD+ | nucleus | - | PAS_chr4_0233 | -
PPTTm_no_1_fwd: trans-pentaprenyltranstransferase, mitochondrial | Isopentenyl diphosphate + All trans Pentaprenyl diphosphate => Diphosphate + all-trans-Hexaprenyl diphosphate | mitochondrion | - | PAS_chr4_0819 | -
HBZOPT6m_no_1_fwd: Hydroxybenzoate octaprenyltransferase, mitochondrial | 4-Hydroxybenzoate + all-trans-Hexaprenyl diphosphate => Diphosphate + 3-Hexaprenyl-4-hydroxybenzoate | mitochondrion | - | PAS_chr3_0291 | -
3OPHB5Hm_no_1_fwd: 3-Hexaprenyl-4,5-dihydroxybenzoate hydroxylase, mitochondrial | 0.5 Oxygen + 3-Hexaprenyl-4-hydroxybenzoate => 3-Hexaprenyl-4,5-dihydroxybenzoate | mitochondrion | - | PAS_chr2-2_0303 | -
3DH5HPBMTm_no_1_fwd: S-adenosyl-L-methionine:3-hexaprenyl-4,5-dihydroxylate O-methyltransferase, mitochondrial | S-Adenosyl-L-methionine + 3-Hexaprenyl-4,5-dihydroxybenzoate => H+ + S-Adenosyl-L-homocysteine + 3-Hexaprenyl-4-hydroxy-5-methoxybenzoate | mitochondrion | - | PAS_chr3_0169 | -
TRNAALAMET_no_1_rvs: S-Adenosyl-L-methionine:tRNA guanine N2-methyltransferase | S-Adenosyl-L-homocysteine + tRNA containing N2-methylguanine => tRNA(Ala) + S-Adenosyl-L-methionine | mitochondrion | - | PAS_chr2-1_0090 | -
TRNAALAMET_no_1_fwd: S-Adenosyl-L-methionine:tRNA guanine N2-methyltransferase | tRNA(Ala) + S-Adenosyl-L-methionine => S-Adenosyl-L-homocysteine + tRNA containing N2-methylguanine | mitochondrion | - | PAS_chr2-1_0090 | -
TRNAGUAMETm_no_1_rvs: S-Adenosyl-L-methionine:tRNA guanine N2-methyltransferase | S-Adenosyl-L-homocysteine + tRNA containing N2-methylguanine => S-Adenosyl-L-methionine + tRNA guanine | mitochondrion | - | PAS_chr2-1_0090 | -
TRNAGUAMETm_no_1_fwd: S-Adenosyl-L-methionine:tRNA guanine N2-methyltransferase | S-Adenosyl-L-methionine + tRNA guanine => S-Adenosyl-L-homocysteine + tRNA containing N2-methylguanine | mitochondrion | - | PAS_chr2-1_0090 | -
2HMHMBQMTm_no_1_fwd: 2-hexaprenyl-3-methyl-5-hydroxy-6-methoxy-1,4-benzoquinone methyltransferase, mitochondrial | S-Adenosyl-L-methionine + 3-demethylubiquinol-6 => Ubiquinol-6 + S-Adenosyl-L-homocysteine | mitochondrion | - | PAS_chr3_0169 | -
2HPMBQMTm_no_1_fwd: 2-hexaprenyl-6-methoxy-1,4-benzoquinone methyltransferase, mitochondrial | S-Adenosyl-L-methionine + 2-Hexaprenyl-6-methoxy-1,4-benzoquinone => H+ + S-Adenosyl-L-homocysteine + 2-Hexaprenyl-3-methyl-6-methoxy-1,4-benzoquinone | mitochondrion | - | PAS_chr2-1_0615 | -
2HPMMBQMOm_no_1_fwd: 2-hexaprenyl-3-methyl-6-methoxy-1,4-benzoquinone monooxygenase, mitochondrial | H+ + Oxygen + 2 NADPH + 2-Hexaprenyl-3-methyl-6-methoxy-1,4-benzoquinone => H2O + 2 NADP + 3-demethylubiquinol-6 | mitochondrion | - | PAS_chr1-1_0169 | -
2HPMMBQMOm_no_2_fwd: 2-hexaprenyl-3-methyl-6-methoxy-1,4-benzoquinone monooxygenase, mitochondrial | H+ + Oxygen + 2 NADPH + 2-Hexaprenyl-3-methyl-6-methoxy-1,4-benzoquinone => H2O + 2 NADP + 3-demethylubiquinol-6 | mitochondrion | - | PAS_chr2-2_0303 | -
2HPMBQMTm_no_2_fwd: 2-hexaprenyl-6-methoxy-1,4-benzoquinone methyltransferase, mitochondrial | S-Adenosyl-L-methionine + 2-Hexaprenyl-6-methoxy-1,4-benzoquinone => H+ + S-Adenosyl-L-homocysteine + 2-Hexaprenyl-3-methyl-6-methoxy-1,4-benzoquinone | mitochondrion | - | PAS_chr2-1_0763 | -
2HPMBQMTm_no_3_fwd: 2-hexaprenyl-6-methoxy-1,4-benzoquinone methyltransferase, mitochondrial | S-Adenosyl-L-methionine + 2-Hexaprenyl-6-methoxy-1,4-benzoquinone => H+ + S-Adenosyl-L-homocysteine + 2-Hexaprenyl-3-methyl-6-methoxy-1,4-benzoquinone | mitochondrion | - | PAS_chr1-1_0169 | -
PLBP1I_PPe_no_1_fwd: phospholipase B (phosphatidylinositol), yeast-specific (extracellular) | 2 H2O + phosphatidyl-1D-myo-inositol, yeast-specific => 2 H+ + 2 Average fatty acid + sn-Glycero-3-phospho-1-inositol | extracellular | - | PAS_chr4_0153 | -
GLCGSDv_no_1_fwd: glucan 1,4-alpha-glucosidase, vacuole | H2O + Glycogen => D-Glucose | vacuole | - | PAS_chr4_0579 | -
ALCD22xim_no_1_fwd: aldehyde dehydrogenase (2-methylbutanol, NAD), mitochondrial | H+ + NADH + 2-Methylbutanal => NAD+ + 2-methyl-1-butanol | mitochondrion | - | PAS_chr2-1_0472 | -
ALCD23xim_no_1_fwd: aldehyde dehydrogenase (isobutyl alcohol, NAD), mitochondrial | H+ + NADH + 2-methylpropanal => NAD+ + Isobutyl alcohol | mitochondrion | - | PAS_chr2-1_0472 | -
ALCD24xim_no_1_fwd: aldehyde dehydrogenase (isoamyl alcohol, NAD), mitochondrial | H+ + NADH + 3-Methylbutanal => NAD+ + Isoamyl alcohol | mitochondrion | - | PAS_chr2-1_0472 | -
ALCD25xim_no_1_fwd: aldehyde dehydrogenase (2-phenylethanol, NAD), mitochondrial | H+ + NADH + Phenylacetaldehyde => NAD+ + 2-Phenylethanol | mitochondrion | - | PAS_chr2-1_0472 | -
ALCD26xim_no_1_fwd: aldehyde dehydrogenase (tryptophol, NAD), mitochondrial | H+ + NADH + Indole-3-acetaldehyde => NAD+ + Indole-3-ethanol | mitochondrion | - | PAS_chr2-1_0472 | -
COAHLp_no_1_fwd: CoA hydrolase (peroxisomal) | H2O + CoA => 2 H+ + Adenosine 3',5'-bisphosphate + Pantetheine 4'-phosphate | peroxisome | - | PAS_chr3_0578 | -
PIN4Kn_PP_no_1_fwd: phosphatidylinositol 4-kinase, nuclear, yeast-specifc | ATP + phosphatidyl-1D-myo-inositol, yeast-specific => ADP + H+ + 1-Phosphatidyl-1D-myo-inositol 4-phosphate | nucleus | - | PAS_chr1-4_0380 | -
SBPP2er_no_1_fwd: sphingoid base-phosphate phosphatase (phytosphingosine 1-phosphate), endoplasmic reticulum | H2O + Phytosphingosine 1-phosphate => Phosphate + Phytosphingosine | endoplasmic reticulum | - | PAS_chr3_0597 | -
CERS224er_no_1_fwd: Ceramide-2 synthase (24C), endoplasmic reticular | Tetracosanoyl-CoA + Phytosphingosine => H+ + CoA + Phytoceramide(C18:C24) | endoplasmic reticulum | - | PAS_chr1-1_0358 | -
CERASE224er_no_1_fwd: alkaline ceramidase (ceramide-2), endoplasmic reticulum | H+ + CoA + Phytoceramide(C18:C24) => Tetracosanoyl-CoA + Phytosphingosine | endoplasmic reticulum | - | PAS_chr2-2_0252 | -
CERS224er_no_2_fwd: Ceramide-2 synthase (24C), endoplasmic reticular | Tetracosanoyl-CoA + Phytosphingosine => H+ + CoA + Phytoceramide(C18:C24) | endoplasmic reticulum | - | PAS_chr2-2_0252 | -
CERS226er_no_1_fwd: Ceramide-2 synthase (26C), endoplasmic reticular | Hexacosanoyl-CoA + Phytosphingosine => H+ + CoA + Phytoceramide(C18:C26) | endoplasmic reticulum | - | PAS_chr1-1_0358 | -
CERASE226er_no_1_fwd: alkaline ceramidase (ceramide-2), endoplasmic reticulum | H+ + CoA + Phytoceramide(C18:C26) => Hexacosanoyl-CoA + Phytosphingosine | endoplasmic reticulum | - | PAS_chr2-2_0252 | -
CERS126er_no_1_fwd: Ceramide-1 synthase (26C), endoplasmic reticular | Sphinganine + Hexacosanoyl-CoA => H+ + CoA + Ceramide-1 (Sphinganine:n-C26:0) | endoplasmic reticulum | - | PAS_chr1-1_0358 | -
CERASE126er_no_1_fwd: alkaline ceramidase (ceramide-1), endoplasmic reticulum | H+ + CoA + Ceramide-1 (Sphinganine:n-C26:0) => Sphinganine + Hexacosanoyl-CoA | endoplasmic reticulum | - | PAS_chr2-2_0252 | -
CERS126er_no_2_fwd: Ceramide-1 synthase (26C), endoplasmic reticular | Sphinganine + Hexacosanoyl-CoA => H+ + CoA + Ceramide-1 (Sphinganine:n-C26:0) | endoplasmic reticulum | - | PAS_chr2-2_0252 | -
CERS226er_no_2_fwd: Ceramide-2 synthase (26C), endoplasmic reticular | Hexacosanoyl-CoA + Phytosphingosine => H+ + CoA + Phytoceramide(C18:C26) | endoplasmic reticulum | - | PAS_chr2-2_0252 | -
PAS_chr1-1_0459_GPIRIV_sec_Gup1p_complex: PAS_chr1-1_0459_GPI_C26 saturated acyl chain is transferred to the sn-2 position_Gup1p | Hexacosanoyl-CoA + PAS_chr1-1_0459_GPI_G3 => H+ + CoA + PAS_chr1-1_0459_GPI_G4 | endoplasmic reticulum | - | - | -
PAS_chr1-1_0459_GPIRV_sec_Cwh43p_Las21p_Mcd4p_complex: PAS_chr1-1_0459_GPI_the lipid moiety is further changed to ceramide consisting of PHS with a hydroxy-C26 fatty acid_Cwh43p_Las21p_Mcd4p_complex | Ceramide 3 Phytosphingosinen C260OH C44H89NO5 + PAS_chr1-1_0459_GPI_G4 => 1,2-Diacylglycerol, yeast-specific + PAS_chr1-1_0459_GPI_G5 | endoplasmic reticulum | - | - | -
M4BET2er_no_1_rvs: M4B phosphoethanolaminyl transferase, endoplasmic reticulum | 1,2-Diacylglycerol, yeast-specific + (GlcN)1 (Ino(acyl)-P)1 (Man)4 (EtN)3 (P)3 => phosphatidylethanolamine, yeast-specific + (GlcN)1 (Ino(acyl)-P)1 (Man)4 (EtN)2 (P)2 | endoplasmic reticulum | - | PAS_chr2-2_0076 | -
M4BET2er_no_1_fwd: M4B phosphoethanolaminyl transferase, endoplasmic reticulum | phosphatidylethanolamine, yeast-specific + (GlcN)1 (Ino(acyl)-P)1 (Man)4 (EtN)2 (P)2 => 1,2-Diacylglycerol, yeast-specific + (GlcN)1 (Ino(acyl)-P)1 (Man)4 (EtN)3 (P)3 | endoplasmic reticulum | - | PAS_chr2-2_0076 | -
M4CET3er_no_1_rvs: M4C phosphoethanolaminyl transferase, endoplasmic reticulum | 1,2-Diacylglycerol, yeast-specific + (GlcN)1 (Ino(acyl)-P)1 (Man)4 (EtN)2 (P)2 => phosphatidylethanolamine, yeast-specific + G00140 | endoplasmic reticulum | - | PAS_chr1-4_0381 | -
H6MTer_no_1_rvs: Phosphatidylinositol glycan | Dolichyl phosphate + H+ + G00140 => Dolichyl phosphate D-mannose + G00149 | endoplasmic reticulum | - | PAS_chr3_0929 | -
GPI-anchor assembly, step 5 | Dolichyl phosphate D-mannose + 6-(alpha-D-glucosaminyl)-O-acyl-1-phosphatidyl-1D-myo-inositol => Dolichyl phosphate + 6-O-(alpha-D-mannosyl-(1-4)-alpha-D-glucosaminyl)-O-acyl-1-phosphatidyl-1D-myo-inositol | endoplasmic reticulum | - | - | -
GPI-anchor assembly, step 6 | phosphatidylethanolamine, yeast-specific + 6-O-(alpha-D-mannosyl-(1-4)-alpha-D-glucosaminyl)-O-acyl-1-phosphatidyl-1D-myo-inositol => 1,2-Diacylglycerol, yeast-specific + 6-O-{2-O-((2-aminoethyl)phosphoryl)-alpha-D-mannosyl-(1-4)-alpha-D-glucosaminyl}-O-acyl-1-phosphatidyl-1D-myo-inositol | endoplasmic reticulum | - | - | -
GPI-anchor assembly, step 7 | Dolichyl phosphate D-mannose + 6-O-{2-O-((2-aminoethyl)phosphoryl)-alpha-D-mannosyl-(1-4)-alpha-D-glucosaminyl}-O-acyl-1-phosphatidyl-1D-myo-inositol => Dolichyl phosphate + 6-O-{alpha-D-mannosyl-(1-6)-2-O-((2-aminoethyl)phosphoryl)-alpha-D-mannosyl-(1-4)-alpha-D-glucosaminyl}-O-acyl-1-phosphatidyl-1D-myo-inositol | endoplasmic reticulum | - | - | -
GPI-anchor assembly, step 8 | Dolichyl phosphate D-mannose + 6-O-{alpha-D-mannosyl-(1-6)-2-O-((2-aminoethyl)phosphoryl)-alpha-D-mannosyl-(1-4)-alpha-D-glucosaminyl}-O-acyl-1-phosphatidyl-1D-myo-inositol => Dolichyl phosphate + 6-O-{alpha-D-mannosyl-(1-2)-alpha-D-mannosyl-(1-6)-2-O-((2-aminoethyl)phosphoryl)-alpha-D-mannosyl-(1-4)-alpha-D-glucosaminyl}-O-acyl-1-phosphatidyl-1D-myo-inositol | endoplasmic reticulum | - | - | -
GPI-anchor assembly, step 9 | Dolichyl phosphate D-mannose + 6-O-{alpha-D-mannosyl-(1-2)-alpha-D-mannosyl-(1-6)-2-O-((2-aminoethyl)phosphoryl)-alpha-D-mannosyl-(1-4)-alpha-D-glucosaminyl}-O-acyl-1-phosphatidyl-1D-myo-inositol => Dolichyl phosphate + 6-O-alpha-D-mannosyl-(1-2)-{alpha-D-mannosyl-(1-2)-alpha-D-mannosyl-(1-6)-2-O-((2-aminoethyl)phosphoryl)-alpha-D-mannosyl-(1-4)-alpha-D-glucosaminyl}-O-acyl-1-phosphatidyl-1D-myo-inositol | endoplasmic reticulum | - | - | -
GPI-anchor assembly, step 10 | phosphatidylethanolamine, yeast-specific + 6-O-alpha-D-mannosyl-(1-2)-{alpha-D-mannosyl-(1-2)-alpha-D-mannosyl-(1-6)-2-O-((2-aminoethyl)phosphoryl)-alpha-D-mannosyl-(1-4)-alpha-D-glucosaminyl}-O-acyl-1-phosphatidyl-1D-myo-inositol => 1,2-Diacylglycerol, yeast-specific + 6-O-alpha-D-mannosyl-(1-2)-{alpha-D-mannosyl-2-O-((2-aminoethyl)phosphoryl)-(1-2)-alpha-D-mannosyl-(1-6)-2-O-((2-aminoethyl)phosphoryl)-alpha-D-mannosyl-(1-4)-alpha-D-glucosaminyl}-O-acyl-1-phosphatidyl-1D-myo-inositol | endoplasmic reticulum | - | - | -
GPI-anchor assembly, step 11 | phosphatidylethanolamine, yeast-specific + 6-O-alpha-D-mannosyl-(1-2)-{alpha-D-mannosyl-2-O-((2-aminoethyl)phosphoryl)-(1-2)-alpha-D-mannosyl-(1-6)-2-O-((2-aminoethyl)phosphoryl)-alpha-D-mannosyl-(1-4)-alpha-D-glucosaminyl}-O-acyl-1-phosphatidyl-1D-myo-inositol => 1,2-Diacylglycerol, yeast-specific + 6-O-2-O-((2-aminoethyl)phosphoryl)-alpha-D-mannosyl-(1-2)-{alpha-D-mannosyl-2-O-((2-aminoethyl)phosphoryl)-(1-2)-alpha-D-mannosyl-(1-6)-2-O-((2-aminoethyl)phosphoryl)-alpha-D-mannosyl-(1-4)-alpha-D-glucosaminyl}-O-acyl-1-phosphatidyl-1D-myo-inositol | endoplasmic reticulum | - | - | -
PAS_chr1-1_0459_GPIRI_sec_GPIR_complex: PAS_chr1-1_0459_GPI_the luminal part of the protein is attached to a GPI anchor via a phosphoethanolaminethe luminal part of the protein is attached to a GPI anchor via a phosphoethanolamine_GPIR_complex | 6-O-2-O-((2-aminoethyl)phosphoryl)-alpha-D-mannosyl-(1-2)-{alpha-D-mannosyl-2-O-((2-aminoethyl)phosphoryl)-(1-2)-alpha-D-mannosyl-(1-6)-2-O-((2-aminoethyl)phosphoryl)-alpha-D-mannosyl-(1-4)-alpha-D-glucosaminyl}-O-acyl-1-phosphatidyl-1D-myo-inositol + PAS_chr1-1_0459 => H2O + PAS_chr1-1_0459_GPI_G1 | endoplasmic reticulum | - | - | -
PAS_chr1-1_0459_GPIRII_sec_Bst1p_complex: PAS_chr1-1_0459_GPI_removes the acyl chain from the inositol_Bst1p | PAS_chr1-1_0459_GPI_G1 => hdca + PAS_chr1-1_0459_GPI_G2 | endoplasmic reticulum | - | - | -
PAS_chr1-1_0459_GPIRIII_sec_Per1p_complex: PAS_chr1-1_0459_GPI_removal of the unsaturated acyl chain at the sn-2 position of diacylglycerol to form lyso-GPI_Per1p | H2O + PAS_chr1-1_0459_GPI_G2 => ocdcea + PAS_chr1-1_0459_GPI_G3 | endoplasmic reticulum | - | - | -
PAS_chr1-3_0226_GPIRI_sec_GPIR_complex: PAS_chr1-3_0226_GPI_the luminal part of the protein is attached to a GPI anchor via a phosphoethanolaminethe luminal part of the protein is attached to a GPI anchor via a phosphoethanolamine_GPIR_complex | 6-O-2-O-((2-aminoethyl)phosphoryl)-alpha-D-mannosyl-(1-2)-{alpha-D-mannosyl-2-O-((2-aminoethyl)phosphoryl)-(1-2)-alpha-D-mannosyl-(1-6)-2-O-((2-aminoethyl)phosphoryl)-alpha-D-mannosyl-(1-4)-alpha-D-glucosaminyl}-O-acyl-1-phosphatidyl-1D-myo-inositol + PAS_chr1-3_0226 => H2O + PAS_chr1-3_0226_GPI_G1 | endoplasmic reticulum | - | - | -
PAS_chr1-3_0226_GPIRII_sec_Bst1p_complex: PAS_chr1-3_0226_GPI_removes the acyl chain from the inositol_Bst1p | PAS_chr1-3_0226_GPI_G1 => hdca + PAS_chr1-3_0226_GPI_G2 | endoplasmic reticulum | - | - | -
PAS_chr1-3_0226_GPIRIII_sec_Per1p_complex: PAS_chr1-3_0226_GPI_removal of the unsaturated acyl chain at the sn-2 position of diacylglycerol to form lyso-GPI_Per1p | H2O + PAS_chr1-3_0226_GPI_G2 => ocdcea + PAS_chr1-3_0226_GPI_G3 | endoplasmic reticulum | - | - | -
PAS_chr1-3_0226_GPIRIV_sec_Gup1p_complex: PAS_chr1-3_0226_GPI_C26 saturated acyl chain is transferred to the sn-2 position_Gup1p | Hexacosanoyl-CoA + PAS_chr1-3_0226_GPI_G3 => H+ + CoA + PAS_chr1-3_0226_GPI_G4 | endoplasmic reticulum | - | - | -